Supplementary_file_-_S4 (zoey-rw/soil_microbe_GEMs): bja00770
Organism: an organism or community that the file does not name
13 reactions and 29 genes.

1. L-aspartate 1-carboxy-lyase (beta-alanine-forming) (ASP1DC), EC 4.1.1.11
   H+ + L-Aspartate -> CO2 + beta-Alanine  (cytoplasm)
   Genes: blr2096

2. (R)-Pantoate:beta-alanine ligase (AMP-forming) (PANTS), EC 6.3.2.1
   ATP + beta-Alanine + (R)-Pantoate -> H+ + AMP + Diphosphate + (R)-Pantothenate  (cytoplasm)
   Genes: blr2102 or blr5162

3. ATP:pantothenate 4'-phosphotransferase (PNTK), EC 2.7.1.33
   ATP + (R)-Pantothenate -> H+ + ADP + D-4'-Phosphopantothenate  (cytoplasm)
   Genes: blr0656

4. (R)-4'-Phosphopantothenate:L-cysteine ligase (PPNCL2), EC 6.3.2.5
   L-Cysteine + CTP + D-4'-Phosphopantothenate -> H+ + Diphosphate + CMP + N-((R)-4-Phosphopantothenoyl)-L-cysteine  (cytoplasm)
   Genes: bll0759

5. N-[(R)-4'-Phosphopantothenoyl]-L-cysteine carboxy-lyase (PPCDC), EC 4.1.1.36
   H+ + N-((R)-4-Phosphopantothenoyl)-L-cysteine -> CO2 + Pantetheine 4'-phosphate  (cytoplasm)
   Genes: bll0759

6. ATP:pantetheine-4'-phosphate adenylyltransferase (PTPAT), EC 2.7.7.3
   H+ + ATP + Pantetheine 4'-phosphate -> Diphosphate + Dephospho-CoA  (cytoplasm)
   Genes: bll4693

7. ATP:dephospho-CoA 3'-phosphotransferase (DPCOAK), EC 2.7.1.24
   ATP + Dephospho-CoA -> H+ + CoA + ADP  (cytoplasm)
   Genes: blr0639

8. (R)-4'-Phosphopantothenate:L-cysteine ligase (PPNCL3), EC 6.3.2.5
   ATP + L-Cysteine + D-4'-Phosphopantothenate -> H+ + AMP + Diphosphate + N-((R)-4-Phosphopantothenoyl)-L-cysteine  (cytoplasm)
   Genes: bll0759

9. Pyruvate:pyruvate acetaldehydetransferase (decarboxylating) (PPATD), EC 2.2.1.6
   H+ + 2 Pyruvate -> CO2 + 2-Acetolactat  (cytoplasm)
   Genes: bll6501 and bll6503 and bll6813 and (bll2965 or bll7231 or blr4023)

10. 2,3-Dihydroxy-3-methylbutanoate:NADP+ oxidoreductase (isomerizing) (KARA1), EC 1.1.1.86
   H+ + NADPH + 2-Acetolactat <-> NADP+ + 2,3-Dihydroxy-3-methylbutanoate  (cytoplasm)
   Genes: bll6497

11. 2,3-Dihydroxy-3-methylbutanoate hydro-lyase (DHAD1), EC 4.2.1.9
   2,3-Dihydroxy-3-methylbutanoate -> H2O + 3-Methyl-2-oxobutanoate  (cytoplasm)
   Genes: bll0378 or bll3915 or bll4536 or bll4763 or bll6092 or blr2826

12. 5,10-Methylenetetrahydrofolate:3-methyl-2-oxobutanoate hydroxymethyltransferase (MOHMT), EC 2.1.2.11
   H2O + 5,10-Methylenetetrahydrofolate + 3-Methyl-2-oxobutanoate -> 5,6,7,8-Tetrahydrofolate + 2-Dehydropantoate  (cytoplasm)
   Genes: blr1626 or blr2101 or blr4048

13. (R)-Pantoate:NADP+ 2-oxidoreductase (DPR), EC 1.1.1.169
   H+ + NADPH + 2-Dehydropantoate <-> NADP+ + (R)-Pantoate  (cytoplasm)
   Genes: bll0134 or bll3147 or bll4604 or bll6396 or blr0117 or blr0589